Alanine and aspartate metabolism in Bifidobacterium bifidum S17
Subsystem of AGORA2 Bifidobacterium bifidum S17, a genome-scale metabolic model of Bifidobacterium bifidum S17, version 2.01. It holds 6 reactions and 14 genes.

1. Alanine Racemase (ALAR), EC 5.1.1.1
   L-alanine <-> D-alanine  (cytosol)
   Genes: 883062.5.1342.peg
   Rhea 20252; KEGG R00401; MetaNetX MNXR95693

2. D-alanine--D-alanine ligase (EC 6.3.2.4) (ALAALA)
   2 D-alanine + ATP -> ADP + D-Alanyl-D-alanine + H+ + phosphate  (cytosol)
   Genes: 883062.8.peg.294
   MetaNetX MNXR614

3. Argininosuccinate Synthase (ARGSS), EC 6.3.4.5
   L-aspartate + ATP + L-citrulline -> AMP + N(omega)-(L-Arginino)succinate + H+ + Diphosphate  (cytosol)
   Genes: 883062.5.1134_23.peg
   Rhea 10935; KEGG R01954; MetaNetX MNXR95949

4. Argininosuccinate Lyase (ARGSL), EC 4.3.2.1
   N(omega)-(L-Arginino)succinate <-> L-arginine + Fumarate  (cytosol)
   Genes: 883062.5.1127_26.peg or 883062.5.683_25.peg
   Rhea 24023; KEGG R01086; MetaNetX MNXR95948

5. L-aspartase (ASPT), EC 4.3.1.1
   L-aspartate -> Fumarate + Ammonium  (cytosol)
   Genes: 883062.8.peg.1276 or (883062.8.peg.1772 and 883062.8.peg.1773)
   Rhea 16604; KEGG R00490; MetaNetX MNXR96099

6. Aspartate Transaminase (ASPTA), EC 2.6.1.1
   2-Oxoglutarate + L-aspartate <-> L-glutamate + Oxaloacetate  (cytosol)
   Genes: 883062.5.1189.peg or 883062.5.1670.peg or 883062.5.283.peg or 883062.5.316.peg or 883062.5.347.peg or 883062.5.479.peg
   Rhea 21827; KEGG R00355; MetaNetX MNXR96079